Gut microbiome atlas model msp_0083: Pyrimidine metabolism
Organism: Parabacteroides johnsonii (metagenomic species pangenome msp_0083)
51 reactions.
The model file names no subsystems; reactions are grouped by the subsystem or pathway that their identifiers have in BiGG, VMH, KEGG or MetaCyc, so a group may be only a fragment of its pathway.

reaction | equation | compartment | EC | gene rule | PMID
rxn00107 | ATP + 2'-Deoxy-5-hydroxymethylcytidine-5'-diphosphate ⇌ ADP + 2'-Deoxy-5-hydroxymethylcytidine-5'-triphosphate | cytosol | 2.7.4.6 | - | -
ATP:nucleoside-diphosphate phosphatransferase | ATP + UDP ⇌ ADP + UTP | cytosol | 2.7.4.6 | - | -
UTP:cytidine 5'-phosphotransferase | UTP + Cytidine → UDP + CMP | cytosol | 2.7.1.48 | - | -
UTP:ammonia ligase(ADP-forming) | ATP + NH3 + UTP ⇌ ADP + Phosphate + CTP + 2 H+ | cytosol | 6.3.4.2 | - | -
CTP pyrophosphohydrolase | H2O + CTP → PPi + CMP | cytosol | 3.6.1.8 | - | -
ATP:nucleoside-diphosphate phosphatransferase | ATP + CDP ⇌ ADP + CTP | cytosol | 2.7.4.6 | - | -
UTP:ammonia ligase(ADP-forming) | H2O + ATP + L-Glutamine + UTP → ADP + Phosphate + L-Glutamate + CTP + 2 H+ | cytosol | 6.3.4.2 | - | -
Uridine triphosphate pyrophosphohydrolase | H2O + UTP → PPi + UMP | cytosol | 3.6.1.8, 3.6.1.19 | - | -
ATP:nucleoside-phosphate phosphotransferase | ATP + UMP ⇌ ADP + UDP | cytosol | 2.7.4.4, 2.7.4.14, 2.7.4.22, 2.7.4.- | - | -
Uridine 5'-monophosphate phosphohydrolase | H2O + UMP → Phosphate + H+ + Uridine | cytosol | 3.1.3.5, 3.1.3.5 | - | -
ATP:uridine 5'-phosphotransferase | ATP + Uridine → ADP + UMP | cytosol | 2.7.1.48 | - | -
Orotidine-5'-phosphate carboxy-lyase | H+ + Orotidylic acid ⇌ CO2 + UMP | cytosol | 4.1.1.23 | - | -
UTP:uridine 5'-phosphotransferase | UTP + Uridine → UDP + UMP | cytosol | 2.7.1.48 | - | -
GTP:uridine 5'-phosphotransferase | GTP + Uridine → GDP + UMP | cytosol | 2.7.1.48 | - | -
ITP:uridine 5'-phosphotransferase | ITP + Uridine → IDP + UMP | cytosol | 2.7.1.48 | - | -
Uridine:orthophosphate ribosyltransferase | Phosphate + H+ + Uridine ⇌ Uracil + Ribose 1-phosphate | cytosol | 2.4.2.2, 2.4.2.3 | - | -
UMP:pyrophosphate phosphoribosyltransferase | Uracil + PRPP → PPi + UMP | cytosol | 2.4.2.9 | - | -
deoxyuridine:orthophosphate 2-deoxy-D-ribosyltransferase | Phosphate + H+ + Deoxyuridine ⇌ Uracil + deoxyribose-1-phosphate | cytosol | 2.4.2.1, 2.4.2.4, 2.4.2.23, 2.4.2.2 | - | -
Thymidine:orthophosphate deoxyribosyltransferase | Phosphate + H+ + Thymidine ⇌ Thymine + deoxyribose-1-phosphate | cytosol | 2.4.2.4 | - | -
Cytidine:orthophosphate alpha-D-ribosyltransferase | Phosphate + H+ + Cytidine ⇌ Cytosine + Ribose 1-phosphate | cytosol | 2.4.2.2 | - | -
Cytidine-5'-monophosphate phosphoribo(deoxyribo)hydrolase | H2O + CMP ⇌ ribose-5-phosphate + Cytosine | cytosol | 3.2.2.10 | - | -
dGTP:uridine 5'-phosphotransferase | dGTP + Uridine → UMP + dGDP | cytosol | 2.7.1.48 | - | -
dUTP:uridine 5'-phosphotransferase | Uridine + dUTP → UMP + dUDP | cytosol | 2.7.1.48 | - | -
ATP:nucleoside-diphosphate phosphatransferase | ATP + dUDP ⇌ ADP + dUTP | cytosol | 2.7.4.6 | - | -
dUTP nucleotidohydrolase | H2O + dUTP → PPi + dUMP | cytosol | 3.6.1.19, 3.6.1.23 | - | -
5'-nucleotidase (dUMP) | H2O + dUMP → Phosphate + H+ + Deoxyuridine | cytosol | 3.1.3.5, 3.1.3.5 | - | -
ATP:deoxyuridine 5'-phosphotransferase | ATP + Deoxyuridine → ADP + dUMP | cytosol | 2.7.1.21 | - | -
dUTP:cytidine 5'-phosphotransferase | dUTP + Cytidine → CMP + dUDP | cytosol | 2.7.1.48 | - | -
Ribonucleotide reductase: UTP | UTP + trdrd → H2O + dUTP + trdox | cytosol | 1.17.4.2 | - | -
UDPglucose pyrophosphohydrolase | H2O + UDP-glucose → Glucose-1-phosphate + UMP | cytosol | 3.6.1.8, 3.6.1.9, 3.6.1.45 | - | -
Cytidine-5'-monophosphate phosphohydrolase | H2O + CMP → Phosphate + H+ + Cytidine | cytosol | 3.1.3.5, 3.1.3.5 | - | -
ATP:cytidine 5'-phosphotransferase | ATP + Cytidine → ADP + CMP | cytosol | 2.7.1.48 | - | -
GTP:cytidine 5'-phosphotransferase | GTP + Cytidine → GDP + CMP | cytosol | 2.7.1.48 | - | -
ITP:cytidine 5'-phosphotransferase | ITP + Cytidine → CMP + IDP | cytosol | 2.7.1.48 | - | -
Cytidine aminohydrolase | H2O + H+ + Cytidine → NH3 + Uridine | cytosol | 3.5.4.5 | - | -
dGTP:cytidine 5'-phosphotransferase | dGTP + Cytidine → CMP + dGDP | cytosol | 2.7.1.48 | - | -
ATP:CMP phosphotransferase | ATP + CMP ⇌ ADP + CDP | cytosol | 2.7.4.14 | - | -
Carbon-dioxide:L-glutamine amido-ligase (ADP-forming, | H2O + 2 ATP + L-Glutamine + H2CO3 → 2 ADP + Phosphate + L-Glutamate + H+ + Carbamoylphosphate | cytosol | 6.3.5.5 | - | -
Carbamoyl-phosphate:L-aspartate carbamoyltransferase | L-Aspartate + Carbamoylphosphate → Phosphate + 2 H+ + N-Carbamoyl-L-aspartate | cytosol | 2.1.3.2 | - | -
(S)-Dihydroorotate amidohydrolase | H2O + S-Dihydroorotate ⇌ H+ + N-Carbamoyl-L-aspartate | cytosol | 3.5.2.3 | - | -
ATP:dTMP phosphotransferase | ATP + dTMP ⇌ ADP + dTDP | cytosol | 2.7.4.12, 2.7.4.9 | - | -
Deoxycytidine aminohydrolase | H2O + H+ + Deoxycytidine → NH3 + Deoxyuridine | cytosol | 3.5.4.14, 3.5.4.5 | - | -
2',3'-Cyclic UMP 3'-nucleotidohydrolase | H2O + 2',3'-Cyclic UMP → 3'-UMP | cytosol | 3.1.4.16 | - | -
Uridine 3'-monophosphate phosphohydrolase | H2O + 3'-UMP → Phosphate + H+ + Uridine | cytosol | 3.1.3.6 | - | -
2',3'-Cyclic CMP 3'-nucleotidohydrolase | H2O + 2',3'-Cyclic CMP → 3'-CMP | cytosol | 3.1.4.16 | - | -
Cytidine 3'-phosphate phosphohydrolase | H2O + 3'-CMP → Phosphate + H+ + Cytidine | cytosol | 3.1.3.6 | - | -
TRDR | NADP + trdrd → NADPH + H+ + trdox | cytosol | 1.6.4.5, 1.8.1.9 | - | -
2'-Deoxyuridine 5'-diphosphate:oxidized-thioredoxin | UDP + trdrd → H2O + dUDP + trdox | cytosol | 1.17.4.1 | - | -
(S)-Dihydroorotate:oxygen oxidoreductase | O2 + S-Dihydroorotate → H2O2 + Orotate | cytosol | 1.3.3.1, 1.3.99.11 | - | -
(S)-Dihydroorotate:(acceptor) oxidoreductase | NADH + H+ + Orotate → NAD + S-Dihydroorotate | cytosol | 1.3.1.14, 1.3.99.11, 1.3.3.2 | - | -
Orotidine-5'-phosphate:pyrophosphate phosphoribosyltransferase | PRPP + Orotate → PPi + Orotidylic acid | cytosol | 2.4.2.10 | - | -